TCA cycle in Chlamydomonas reinhardtii
Subsystem of pso_input (HerbertYao/algal-pcFBA), a genome-scale metabolic model of Chlamydomonas reinhardtii. It holds 23 reactions and 22 genes.

1. succinyl-CoA ligase (GDP-forming)
   Coenzyme A [mitochondria] + GTP [mitochondria] + Succinate [mitochondria] + 4.2735 enzyme_SUCL_gdp [mitochondria] <=> GDP [mitochondria] + Phosphate [mitochondria] + Succinyl-CoA [mitochondria] + 4.2735 enzyme_SUCL_gdp_m_rev
   Genes: Cre17.g703700.t1.1 and Cre03.g193850.t1.2

2. 2-oxoglutarate dehydrogenase E2 component, EC 2.3.1.61
   Coenzyme A [mitochondria] + H+ [mitochondria] + S-Succinyldihydrolipoamide [mitochondria] + 4.2735 enzyme_AKGDHe2r <=> Dihydrolipoamide [mitochondria] + Succinyl-CoA [mitochondria] + 4.2735 enzyme_AKGDHe2r_rev
   Genes: Cre07.g343700.t1.2 or Cre07.g343433.t1.1

3. succinyl-CoA ligase (ADP-forming), EC 6.2.1.5
   ATP [mitochondria] + Coenzyme A [mitochondria] + H+ [mitochondria] + Succinate [mitochondria] + 4.2735 enzyme_SUCLm <=> ADP [mitochondria] + Phosphate [mitochondria] + Succinyl-CoA [mitochondria] + 4.2735 enzyme_SUCLm_rev
   Genes: Cre17.g703700.t1.1 and Cre03.g193850.t1.2

4. citrate synthase, mitochondrial, EC 2.3.3.1, 2.3.3.16, 2.3.3.3
   Acetyl-CoA [mitochondria] + H2O [mitochondria] + Oxaloacetate [mitochondria] + 4.2735 enzyme_CSm => Citrate [mitochondria] + Coenzyme A [mitochondria] + H+ [mitochondria] + 4.2735 enzyme_CSm_rev
   Genes: Cre12.g514750.t1.2

5. Aconitate hydratase, mitochondrial, EC 4.2.1.3
   Citrate [mitochondria] + 4.2735 enzyme_ACONTm <=> Isocitrate [mitochondria] + 4.2735 enzyme_ACONTm_rev
   Genes: Cre01.g042750.t1.2

6. isocitrate dehydrogenase (NAD)
   Isocitrate [mitochondria] + Nicotinamide adenine dinucleotide [mitochondria] + 4.2735 enzyme_ICDHm => 2-Oxoglutarate [mitochondria] + CO2 [mitochondria] + Nicotinamide adenine dinucleotide - reduced [mitochondria] + 4.2735 enzyme_ICDHm_rev
   Genes: Cre17.g728800.t1.2

7. 2-oxoglutarate dehydrogenase E1 component
   2-Oxoglutarate [mitochondria] + H+ [mitochondria] + Lipoamide [mitochondria] + 4.2735 enzyme_AKGDHmi => CO2 [mitochondria] + S-Succinyldihydrolipoamide [mitochondria] + 4.2735 enzyme_AKGDHmi_rev
   Genes: Cre12.g537200.t1.2

8. citrate synthase, glyoxysomal
   Acetyl-CoA [glyoxysome] + H2O [glyoxysome] + Oxaloacetate [glyoxysome] + 4.2735 enzyme_CSx => Citrate [glyoxysome] + Coenzyme A [glyoxysome] + H+ [glyoxysome] + 4.2735 enzyme_CSx_rev
   Genes: Cre03.g149100.t1.2

9. Aconitate hydratase, glyoxysome, EC 4.2.1.3
   Citrate <=> Isocitrate  (glyoxysome)

10. Pyruvate carboxylase
   ATP [cytosol] + Bicarbonate [cytosol] + Pyruvate [cytosol] + 4.2735 enzyme_PCr => ADP [cytosol] + H+ [cytosol] + Oxaloacetate [cytosol] + Phosphate [cytosol] + 4.2735 enzyme_PCr_rev
   Genes: Cre06.g258700.t1.1

11. citrate synthase, EC 2.3.3.1, 2.3.3.16, 2.3.3.3
   Acetyl-CoA + H2O + Oxaloacetate => Citrate + Coenzyme A + H+  (cytosol)

12. aconitate hydratase, EC 4.2.1.3
   Citrate <=> Isocitrate  (cytosol)

13. isocitrate dehydrogenase (NAD)
   Isocitrate [cytosol] + Nicotinamide adenine dinucleotide [cytosol] + 4.2735 enzyme_ICDH_nad => 2-Oxoglutarate [cytosol] + CO2 [cytosol] + Nicotinamide adenine dinucleotide - reduced [cytosol] + 4.2735 enzyme_ICDH_nad_rev
   Genes: Cre02.g143250.t1.2

14. isocitrate dehydrogenase (NADP)
   Isocitrate [cytosol] + Nicotinamide adenine dinucleotide phosphate [cytosol] + 4.2735 enzyme_ICDH <=> 2-Oxoglutarate [cytosol] + CO2 [cytosol] + Nicotinamide adenine dinucleotide phosphate - reduced [cytosol] + 4.2735 enzyme_ICDH_rev
   Genes: Cre04.g214500.t1.1

15. phosphoenolpyruvate carboxykinase, EC 4.1.1.49
   ATP [cytosol] + Oxaloacetate [cytosol] + 4.2735 enzyme_PPCK => ADP [cytosol] + CO2 [cytosol] + Phosphoenolpyruvate [cytosol] + 4.2735 enzyme_PPCK_rev
   Genes: Cre02.g141400.t1.2

16. malate dehydrogenase, mitochondrial, EC 1.1.1.299, 1.1.1.37
   H+ [mitochondria] + Nicotinamide adenine dinucleotide - reduced [mitochondria] + Oxaloacetate [mitochondria] + 4.2735 enzyme_MDHm <=> L-Malate [mitochondria] + Nicotinamide adenine dinucleotide [mitochondria] + 4.2735 enzyme_MDHm_rev
   Genes: Cre02.g145800.t1.2

17. fumarate hydratase, EC 4.2.1.2
   Fumarate [mitochondria] + H2O [mitochondria] + 4.2735 enzyme_FUMm <=> L-Malate [mitochondria] + 4.2735 enzyme_FUMm_rev
   Genes: Cre01.g020223.t1.1 or Cre06.g254400.t1.1

18. malate dehydrogenase (NAD)
   H+ [glyoxysome] + Nicotinamide adenine dinucleotide - reduced [glyoxysome] + Oxaloacetate [glyoxysome] + 4.2735 enzyme_MDHx <=> L-Malate [glyoxysome] + Nicotinamide adenine dinucleotide [glyoxysome] + 4.2735 enzyme_MDHx_rev
   Genes: Cre10.g423250.t1.2

19. succinate dehydrogenase (ubiquinone)
   Ubiquinone [mitochondria] + Succinate [mitochondria] + 4.2735 enzyme_SUCDH_q8 [mitochondria] <=> Fumarate [mitochondria] + Ubiquinol [mitochondria] + 4.2735 enzyme_SUCDH_q8_m_rev
   Genes: Cre14.g619133.t1.1 and Cre06.g264200.t1.2

20. succinate dehydrogenase Complex II
   Flavin adenine dinucleotide oxidized [mitochondria] + Succinate [mitochondria] + 4.2735 enzyme_SUCDHm => Flavin adenine dinucleotide reduced [mitochondria] + Fumarate [mitochondria] + 4.2735 enzyme_SUCDHm_rev
   Genes: Cre01.g020350.t1.2

21. phosphoenolpyruvate carboxykinase, mitochondria, EC 4.1.1.49
   ATP [mitochondria] + Oxaloacetate [mitochondria] + 4.2735 enzyme_PPCKm => ADP [mitochondria] + CO2 [mitochondria] + Phosphoenolpyruvate [mitochondria] + 4.2735 enzyme_PPCKm_rev
   Genes: Cre02.g141400.t1.2

22. malate dehydrogenase (NADP), EC 1.1.1.299, 1.1.1.82
   L-Malate [flagellum] + Nicotinamide adenine dinucleotide phosphate [flagellum] + 4.2735 enzyme_MDH_nadp [fi] => H+ [flagellum] + Nicotinamide adenine dinucleotide phosphate - reduced [flagellum] + Oxaloacetate [flagellum] + 4.2735 enzyme_MDH_nadp_fi_rev
   Genes: Cre09.g410700.t1.2

23. malate dehydrogenase, flagellar, EC 1.1.1.299, 1.1.1.37
   H+ [flagellum] + Nicotinamide adenine dinucleotide - reduced [flagellum] + Oxaloacetate [flagellum] + 4.2735 enzyme_MDHf <=> L-Malate [flagellum] + Nicotinamide adenine dinucleotide [flagellum] + 4.2735 enzyme_MDHf_rev
   Genes: Cre12.g483950.t1.2